One subsystem of SRR9274835.asm1 (Gibbons-Lab/2021_microbiome_course_data), a genome-scale metabolic model of an organism or community that the file does not name: 47 reactions and 25 genes.
The model file names no subsystems; reactions are grouped by the subsystem or pathway that their identifiers have in BiGG, VMH, KEGG or MetaCyc, so a group may be only a fragment of its pathway.

- 2 D-Alanine + ATP ⇌ ADP + D-Alanyl-D-alanine + H+ + Phosphate in the cytosol. D-alanine-D-alanine ligase (reversible) (EC 6.3.2.4), encoded by k141_111_74. Rhea 11224, 11225; KEGG R01150; MetaNetX MNXR95678.
- D-Alanyl-D-alanine + ATP + UDP-N-acetylmuramoyl-L-alanyl-D-gamma-glutamyl-meso-2,6-diaminopimelate → ADP + H+ + Phosphate + UDP-N-acetylmuramoyl-L-alanyl-D-glutamyl-meso-2,6-diaminopimeloyl-D-alanyl-D-alanine in the cytosol. UDP-N-acetylmuramoyl-L-alanyl-D-glutamyl-meso-2,6-diaminopimeloyl-D-alanyl-D-alanine synthetase (EC 6.3.2.10), encoded by k141_381_165. MetaNetX MNXR105094.
- Undecaprenyl phosphate + UDP-N-acetylmuramoyl-L-alanyl-D-glutamyl-meso-2,6-diaminopimeloyl-D-alanyl-D-alanine → Undecaprenyl-diphospho-N-acetylmuramoyl-L-alanyl-D-glutamyl-meso-2,6-diaminopimeloyl-D-alanyl-D-alanine + UMP in the cytosol. Phospho-N-acetylmuramoyl-pentapeptide-transferase (meso-2,6-diaminopimelate) (EC 2.7.8.13), encoded by k141_381_166. MetaNetX MNXR102373.
- UDP-N-acetyl-D-glucosamine + Undecaprenyl-diphospho-N-acetylmuramoyl-L-alanyl-D-glutamyl-meso-2,6-diaminopimeloyl-D-alanyl-D-alanine → H+ + Undecaprenyl-diphospho-N-acetylmuramoyl-(N-acetylglucosamine)-L-ala-D-glu-meso-2,6-diaminopimeloyl-D-ala-D-ala + UDP in the cytosol. UDP-N-acetylglucosamine-N-acetylmuramyl-(pentapeptide)pyrophosphoryl-undecaprenol N-acetylglucosamine transferase (EC 2.4.1.227), encoded by k141_381_169. Rhea 31227, 31228; KEGG R05032, R06174; MetaNetX MNXR139325.
- H2O + Octanoyl-CoA (n-C8:0CoA) → CoA + H+ + Octanoate (n-C8:0) in the cytosol. Fatty-acid-CoA thioesterase (octanoate), encoded by k141_327_83. Rhea 30143, 30144; MetaNetX MNXR99140.
- Acyl carrier protein + ATP + Octanoate (n-C8:0) → AMP + Octanoyl-ACP (n-C8:0ACP) + Diphosphate in the cytosol. Acyl-[acyl-carrier-protein] synthetase  (n-C8:0) (EC 6.2.1.), encoded by k141_111_179. MetaNetX MNXR95148.
- H2O + Octanoyl-ACP (n-C8:0ACP) → Acyl carrier protein + H+ + Octanoate (n-C8:0) in the cytosol. Fatty-acyl-ACP hydrolase (EC 3.1.2.21), no gene assigned. MetaNetX MNXR99125.
- Acyl carrier protein + ATP + Tetradecenoate (n-C14:1) → AMP + Diphosphate + Cis-tetradec-7-enoyl-[acyl-carrier protein] (n-C14:1) in the cytosol. Acyl-[acyl-carrier-protein] synthetase  (n-C14:1) (EC 6.2.1.20), encoded by k141_111_179. MetaNetX MNXR95141.
- H2O + Cis-tetradec-7-enoyl-[acyl-carrier protein] (n-C14:1) → Acyl carrier protein + H+ + Tetradecenoate (n-C14:1) in the cytosol. Fatty-acyl-ACP hydrolase (EC 3.1.2.14), encoded by k141_292_1 and k141_55_1. MetaNetX MNXR99093.
- Acyl carrier protein + ATP + Hexadecenoate (n-C16:1) → AMP + Cis-hexadec-9-enoyl-[acyl-carrier protein] (n-C16:1) + Diphosphate in the cytosol. Acyl-[acyl-carrier-protein] synthetase  (n-C16:1), encoded by k141_111_179. MetaNetX MNXR95143.
- H2O + Cis-hexadec-9-enoyl-[acyl-carrier protein] (n-C16:1) → Acyl carrier protein + H+ + Hexadecenoate (n-C16:1) in the cytosol. Fatty-acyl-ACP hydrolase (EC 3.1.2.14), encoded by k141_292_1 and k141_55_1. MetaNetX MNXR99103.
- Acyl carrier protein + ATP + Dodecanoate (n-C12:0) → AMP + Dodecanoyl-ACP (n-C12:0ACP) + Diphosphate in the cytosol. Acyl-[acyl-carrier-protein] synthetase  (n-C12:0) (EC 6.2.1.), encoded by k141_111_179. MetaNetX MNXR95146.
- Dodecanoyl-ACP (n-C12:0ACP) + H2O → Acyl carrier protein + Dodecanoate (n-C12:0) + H+ in the cytosol. Fatty-acyl-ACP hydrolase (EC 3.1.2.21), encoded by k141_292_1 and k141_55_1. MetaNetX MNXR99087.
- ATP [cytosol] + CoA [cytosol] + Decanoate (n-C10:0) [periplasm] + H+ [periplasm] → AMP [cytosol] + Decanoyl-CoA (n-C10:0CoA) [cytosol] + H+ [cytosol] + Diphosphate [cytosol]. Fatty-acid-CoA ligase (decanoate transport via vectoral Co-A coupling), encoded by k141_111_106 or k141_119_38. MetaNetX MNXR99142.
- Decanoyl-CoA (n-C10:0CoA) + H2O → CoA + Decanoate (n-C10:0) + H+ in the cytosol. Fatty-acid-CoA thioesterase (decanoate) (EC 3.1.2.2), encoded by k141_327_83. MetaNetX MNXR99127.
- ATP [cytosol] + CoA [cytosol] + Dodecanoate (n-C12:0) [periplasm] + H+ [periplasm] → AMP [cytosol] + Dodecanoyl-CoA (n-C12:0CoA) [cytosol] + H+ [cytosol] + Diphosphate [cytosol]. Fatty-acid-CoA ligase (dodecanoate transport via vectoral Co-A coupling), encoded by k141_111_106 or k141_119_38. MetaNetX MNXR99144.
- Dodecanoyl-CoA (n-C12:0CoA) + H2O → CoA + Dodecanoate (n-C12:0) + H+ in the cytosol. Fatty-acid-CoA thioesterase (dodecanoate) (EC 3.1.2.2), encoded by k141_327_83. MetaNetX MNXR99128.
- ATP [cytosol] + CoA [cytosol] + H+ [periplasm] + Tetradecanoate (n-C14:0) [periplasm] → AMP [cytosol] + H+ [cytosol] + Diphosphate [cytosol] + Tetradecanoyl-CoA (n-C14:0CoA) [cytosol]. Fatty-acid-CoA ligase (tetradecanoate transport via vectoral Co-A coupling), encoded by k141_111_106 or k141_119_38. MetaNetX MNXR99147.
- H2O + Tetradecanoyl-CoA (n-C14:0CoA) → CoA + H+ + Tetradecanoate (n-C14:0) in the cytosol. Fatty-acid-CoA thioesterase (tetradecanoate) (EC 3.1.2.2), encoded by k141_327_83. MetaNetX MNXR99129.
- ATP [cytosol] + CoA [cytosol] + H+ [periplasm] + Tetradecenoate (n-C14:1) [periplasm] → AMP [cytosol] + H+ [cytosol] + Diphosphate [cytosol] + Tetradecenoyl-CoA (n-C14:1CoA) [cytosol]. Fatty-acid-CoA ligase (tetradecenoate transport via vectoral Co-A coupling), encoded by k141_111_106 or k141_119_38. MetaNetX MNXR99149.
- H2O + Tetradecenoyl-CoA (n-C14:1CoA) → CoA + H+ + Tetradecenoate (n-C14:1) in the cytosol. Fatty-acid-CoA thioesterase (tetradecenoate), encoded by k141_327_83. MetaNetX MNXR99130.
- ATP [cytosol] + CoA [cytosol] + H+ [periplasm] + Hexadecanoate (n-C16:0) [periplasm] → AMP [cytosol] + H+ [cytosol] + Palmitoyl-CoA (n-C16:0CoA) [cytosol] + Diphosphate [cytosol]. Fatty-acid-CoA ligase (hexadecanoate transport via vectoral Co-A coupling), encoded by k141_111_106 or k141_119_38. Rhea 51716, 51717; MetaNetX MNXR99155.
- H2O + Palmitoyl-CoA (n-C16:0CoA) → CoA + H+ + Hexadecanoate (n-C16:0) in the cytosol. Fatty-acid-CoA thioesterase (hexadecanoate) (EC 3.1.2.2, 3.1.2.22), encoded by k141_327_83. Rhea 16645, 16646; KEGG R01274; MetaNetX MNXR99131.
- ATP [cytosol] + CoA [cytosol] + H+ [periplasm] + Hexadecenoate (n-C16:1) [periplasm] → AMP [cytosol] + H+ [cytosol] + Hexadecenoyl-CoA (n-C16:1CoA) [cytosol] + Diphosphate [cytosol]. Fatty-acid-CoA ligase (hexadecenoate transport via vectoral Co-A coupling), encoded by k141_111_106 or k141_119_38. MetaNetX MNXR99158.
- H2O + Hexadecenoyl-CoA (n-C16:1CoA) → CoA + H+ + Hexadecenoate (n-C16:1) in the cytosol. Fatty-acid-CoA thioesterase (hexadecenoate), encoded by k141_327_83. MetaNetX MNXR99132.
- ATP [cytosol] + CoA [cytosol] + H+ [periplasm] + Octadecanoate (n-C18:0) [periplasm] → AMP [cytosol] + H+ [cytosol] + Diphosphate [cytosol] + Stearoyl-CoA (n-C18:0CoA) [cytosol]. Fatty-acid-CoA ligase (octadecanoate transport via vectoral Co-A coupling), encoded by k141_111_106 or k141_119_38. Rhea 51720, 51721; MetaNetX MNXR99167.
- H2O + Stearoyl-CoA (n-C18:0CoA) → CoA + H+ + Octadecanoate (n-C18:0) in the cytosol. Fatty-acid-CoA thioesterase (octadecanoate) (EC 3.1.2.2), encoded by k141_327_83. Rhea 30139, 30140; KEGG R08174; MetaNetX MNXR99133.
- ATP [cytosol] + CoA [cytosol] + H+ [periplasm] + Octadecenoate (n-C18:1) [periplasm] → AMP [cytosol] + H+ [cytosol] + Octadecenoyl-CoA (n-C18:1CoA) [cytosol] + Diphosphate [cytosol]. Fatty-acid-CoA ligase (octadecenoate transport via vectoral Co-A coupling), encoded by k141_111_106 or k141_119_38. MetaNetX MNXR99173.
- H2O + Octadecenoyl-CoA (n-C18:1CoA) → CoA + H+ + Octadecenoate (n-C18:1) in the cytosol. Fatty-acid-CoA thioesterase (octadecenoate), encoded by k141_327_83. MetaNetX MNXR99134.
- ATP [cytosol] + CoA [cytosol] + H+ [periplasm] + Hexanoate (n-C6:0) [periplasm] → AMP [cytosol] + H+ [cytosol] + Hexanoyl-CoA (n-C6:0CoA) [cytosol] + Diphosphate [cytosol]. Fatty-acid-CoA ligase (hexanoate transport via vectoral Co-A coupling), encoded by k141_111_106 or k141_119_38. MetaNetX MNXR99204.
- H2O + Hexanoyl-CoA (n-C6:0CoA) → CoA + H+ + Hexanoate (n-C6:0) in the cytosol. Fatty-acid-CoA thioesterase (hexanoate), encoded by k141_327_83. MetaNetX MNXR99139.
- Acetyl-CoA + D-Glucosamine 1-phosphate → N-Acetyl-D-glucosamine 1-phosphate + CoA + H+ in the cytosol. Glucosamine-1-phosphate N-acetyltransferase (EC 2.3.1.157, 2.3.1.4), encoded by k141_341_99. MetaNetX MNXR99841.
- N-Acetyl-D-glucosamine 1-phosphate + H+ + UTP → Diphosphate + UDP-N-acetyl-D-glucosamine in the cytosol. UDP-N-acetylglucosamine diphosphorylase (EC 2.7.7.23), encoded by k141_341_99. MetaNetX MNXR105033.
- Phosphoenolpyruvate + UDP-N-acetyl-D-glucosamine → Phosphate + UDP-N-acetyl-3-O-(1-carboxyvinyl)-D-glucosamine in the cytosol. UDP-N-acetylglucosamine 1-carboxyvinyltransferase (EC 2.5.1.7), encoded by k141_111_31. Rhea 18681, 18682; KEGG R00660; MetaNetX MNXR105032.
- H+ + NADPH + UDP-N-acetyl-3-O-(1-carboxyvinyl)-D-glucosamine → NADP+ + UDP-N-acetylmuramate in the cytosol. UDP-N-acetylenolpyruvoylglucosamine reductase (EC 1.3.1.98), encoded by k141_328_54. Rhea 12248, 12249; KEGG R03192; MetaNetX MNXR141027.
- L-Alanine + ATP + UDP-N-acetylmuramate → ADP + H+ + Phosphate + UDP-N-acetylmuramoyl-L-alanine in the cytosol. UDP-N-acetylmuramoyl-L-alanine synthetase (EC 6.3.2.8), encoded by k141_381_170. Rhea 23372, 23373; KEGG R03193; MetaNetX MNXR141024.
- ATP + D-Glutamate + UDP-N-acetylmuramoyl-L-alanine → ADP + H+ + Phosphate + UDP-N-acetylmuramoyl-L-alanyl-D-glutamate in the cytosol. UDP-N-acetylmuramoyl-L-alanyl-D-glutamate synthetase (EC 6.3.2.9), encoded by k141_381_165 or k141_381_167. Rhea 16429, 16430; KEGG R02783; MetaNetX MNXR105038.
- Meso-2,6-Diaminoheptanedioate + ATP + UDP-N-acetylmuramoyl-L-alanyl-D-glutamate → ADP + H+ + Phosphate + UDP-N-acetylmuramoyl-L-alanyl-D-gamma-glutamyl-meso-2,6-diaminopimelate in the cytosol. UDP-N-acetylmuramoyl-L-alanyl-D-glutamyl-meso-2,6-diaminopimelate synthetase (EC 6.3.2.13), encoded by k141_381_167 or k141_381_194. MetaNetX MNXR105013.
- D-Glucose 1-phosphate + H+ + UTP → Diphosphate + UDPglucose in the cytosol. UTP-glucose-1-phosphate uridylyltransferase (irreversible) (EC 2.7.7.64, 2.7.7.9), encoded by k141_367_42 or k141_68_7. Rhea 19889, 19890; KEGG R00289; MetaNetX MNXR143121.
- D-Fructose 6-phosphate + L-Glutamine → D-Glucosamine 6-phosphate + L-Glutamate in the cytosol. Glutamine-fructose-6-phosphate transaminase (EC 2.6.1.16), encoded by k141_119_77 or k141_12_65. MetaNetX MNXR100107.
- D-Glucosamine 1-phosphate ⇌ D-Glucosamine 6-phosphate in the cytosol. Phosphoglucosamine mutase (EC 5.4.2.10), encoded by k141_381_57. Rhea 23424, 23425; KEGG R02060; MetaNetX MNXR102526.
- D-Glutamate ⇌ L-Glutamate in the cytosol. Glutamate racemase (EC 5.1.1.3), encoded by k141_381_81. Rhea 12813, 12814; KEGG R00260; MetaNetX MNXR100288.
- H2O + 1D-myo-Inositol 1-phosphate → Myo-Inositol + Phosphate in the cytosol. Myo-inositol 1-phosphatase (EC 3.1.3.25), encoded by k141_381_244. Rhea 27670, 27671; KEGG R01185; MetaNetX MNXR101570.
- H2O + Undecaprenyl diphosphate → H+ + Phosphate + Undecaprenyl phosphate in the cytosol. Undecaprenyl-diphosphatase, encoded by k141_238_24 or k141_341_2. Rhea 17069, 17070; MetaNetX MNXR105042.
- H2O + Undecaprenyl diphosphate → H+ + Phosphate + Undecaprenyl phosphate in the extracellular space. Undecaprenyl-diphosphatase (periplasm), encoded by k141_341_2. Rhea 17069, 17070; MetaNetX MNXR105042.
- GDP-D-mannose + H2O → GMP + 2 H+ + D-Mannose 1-phosphate in the cytosol. GDP-mannose phyrophosphatase (EC 3.6.1.-, 3.6.1.21), no gene assigned. Rhea 27978, 27979; KEGG R00881; MetaNetX MNXR100092.
- GDP + H+ + D-Mannose 1-phosphate → GDP-D-mannose + Phosphate in the cytosol. Mannose-1-phosphate guanylyltransferase (GDP) (EC 2.7.7.22), encoded by k141_68_7. Rhea 12905, 12906; KEGG R00883; MetaNetX MNXR101376.

Subsystem: Cell Envelope Biosynthesis